Lactobacillus plantarum strain CIF17A2 (Tjmoutinho/Lactobacillus): Carbon fixation in photosynthetic organisms
Organism: Lactiplantibacillus plantarum
4 reactions and 6 genes.
The model file names no subsystems; reactions are grouped by the subsystem or pathway that their identifiers have in BiGG, VMH, KEGG or MetaCyc, so a group may be only a fragment of its pathway.

reaction | equation | compartment | EC | gene rule | PMID
Sedoheptulose 1,7-bisphosphate D-glyceraldehyde-3-phosphate-lyase | Sedoheptulose 1,7-bisphosphate ⇌ Glycerone-phosphate + D-Erythrose4-phosphate | cytosol | 4.1.2.-, 4.1.2.13 | 1590_._341_._peg_._784 | -
D-Fructose 6-phosphate:D-glyceraldehyde-3-phosphate glycolaldehyde transferase | D-fructose-6-phosphate + Glyceraldehyde3-phosphate ⇌ D-Xylulose5-phosphate + D-Erythrose4-phosphate | cytosol | 2.2.1.1 | 1590_._341_._peg_._1282 or 1590_._341_._peg_._164 | -
Sedoheptulose 1,7-bisphosphate 1-phosphohydrolase | H2O + Sedoheptulose 1,7-bisphosphate → Phosphate + Sedoheptulose7-phosphate | cytosol | 3.1.3.11, 3.1.3.37 | 1590_._341_._peg_._2234 | -
D-fructose-6-phosphate D-erythrose-4-phosphate-lyase (adding phosphate; acetyl-phosphate-forming) | Phosphate + D-fructose-6-phosphate → H2O + Acetylphosphate + D-Erythrose4-phosphate | cytosol | 4.1.2.22 | 1590_._341_._peg_._1430 or 1590_._341_._peg_._176 | -

Genes: 1590_._341_._peg_._784, 1590_._341_._peg_._2234, 1590_._341_._peg_._1430, 1590_._341_._peg_._176, 1590_._341_._peg_._1282, 1590_._341_._peg_._164